One subsystem of AGORA2 Salmonella enterica subsp enterica serovar Agona str 50 E 08, a genome-scale metabolic model of Salmonella enterica subsp enterica serovar Agona str 50 E 08, version 2.01: 21 reactions and 36 genes.

- L-aspartate + ATP => 4-Phospho-L-aspartate + ADP in the cytosol. aspartate kinase, irreversible, encoded by 1265662.3.1999.peg or 1265662.3.2753.peg or 1265662.3.4254.peg.
- L-Aspartate 4-semialdehyde + NADP+ + phosphate <=> 4-Phospho-L-aspartate + H+ + NADPH in the cytosol. aspartate-semialdehyde dehydrogenase (EC 1.2.1.11), encoded by 1265662.3.58_2.peg.
- Choline sulfate + H2O => Choline + H+ + sulfate in the cytosol. Choline sulfate sulfohydrolase (EC 3.1.6.6), encoded by SA50_RS22015.
- Choline + NAD+ => betaine aldehyde + H+ + NADH in the cytosol. choline dehydrogenase (EC 1.1.1.-, 1.1.1.1), encoded by SA50_RS15740 or WP_000152567.1 or WP_000864936.1 or SA50_RS10835 or SA50_RS14720.
- L-homoserine + NAD+ <=> L-Aspartate 4-semialdehyde + H+ + NADH in the cytosol. homoserine dehydrogenase (NADH) (EC 1.1.1.3), encoded by 1265662.3.2753_1.peg or 1265662.3.4254_1.peg.
- L-homoserine + NADP+ <=> L-Aspartate 4-semialdehyde + H+ + NADPH in the cytosol. homoserine dehydrogenase (NADPH) (EC 1.1.1.3), encoded by 1265662.3.2753.peg or 1265662.3.4254.peg.
- ATP + L-homoserine => ADP + H+ + O-phosphonato-L-homoserine(2-) in the cytosol. homoserine kinase (EC 2.7.1.39), encoded by 1265662.3.4253_6.peg.
- H2O + O-phosphonato-L-homoserine(2-) => phosphate + L-threonine in the cytosol. Threonine Synthase (EC 4.2.3.1), encoded by 1265662.3.4252.peg.
- L-threonine => Acetaldehyde + Glycine in the cytosol. Threonine aldolase, encoded by 1265662.3.2199.peg.
- Glycine + H+ + Lipoylprotein => S-Aminomethyldihydrolipoylprotein + CO2 in the cytosol. glycine-cleavage complex (EC 1.4.4.2), encoded by SA50_RS24780.
- S-Aminomethyldihydrolipoylprotein + 5,6,7,8-Tetrahydrofolate => Dihydrolipolprotein + 5,10-Methylenetetrahydrofolate + Ammonium in the cytosol. glycine cleavage complex (EC 2.1.2.10), encoded by (SA50_RS24785 and SA50_RS24790) or (SA50_RS22175 or WP_001028589.1).
- Dihydrolipolprotein + NAD+ => H+ + Lipoylprotein + NADH in the cytosol. glycine-cleavage complex (EC 1.8.1.4), encoded by (SA50_RS24780 and SA50_RS24785) or (SA50_RS24785 and unknown genes or WP_000972961.1.
- L-serine + 5,6,7,8-Tetrahydrofolate <=> Glycine + H2O + 5,10-Methylenetetrahydrofolate in the cytosol. Glycine Hydroxymethyltransferase, Reversible (EC 2.1.2.1), encoded by 1265662.3.4167.peg.
- Acetyl-CoA + Glycine => L-2-amino-3-oxobutanoic acid + CoA in the cytosol. glycine C-acetyltransferase irreversible, encoded by 1265662.3.3619_4.peg.
- NAD+ + L-threonine => L-2-amino-3-oxobutanoic acid + H+ + NADH in the cytosol. L-threonine dehydrogenase (EC 1.1.1.103), encoded by 1265662.3.3618.peg.
- L-threonine => 2-Oxobutanoate + Ammonium in the cytosol. L-Threonine Deaminase (EC 4.3.1.19), encoded by 1265662.3.1949_3.peg or 1265662.3.3963_2.peg.
- H2O + H+ + O-Carbamoyl-L-serine <=> CO2 + 2 Ammonium + Pyruvate in the cytosol. O-carbamoyl-L-serine ammonia-lyase (decarboxylating; pyruvate-forming), encoded by WP_001518989.1 or WP_000626384.1 or WP_000624277.1.
- 3-Phospho-D-glycerate + NAD+ <=> 3-phosphonatooxypyruvate(3-) + H+ + NADH in the cytosol. 3-Phospho-D-glycerateNAD+ 2-oxidoreductase (EC 1.1.1.95), encoded by 1265662.3.3867.peg.
- 3-phosphonatooxypyruvate(3-) + L-glutamate => 2-Oxoglutarate + O-Phospho-L-serine in the cytosol. Phosphoserine Transaminase (EC 2.6.1.52), encoded by 1265662.3.3352_2.peg.
- H2O + O-Phospho-L-serine => phosphate + L-serine in the cytosol. Phosphoserine Phosphatase (L-Serine) (EC 3.1.3.3), encoded by 1265662.3.4109_4.peg or 1265662.3.4276_4.peg or 1265662.3.4277_4.peg.
- D-serine => Ammonium + Pyruvate in the cytosol. d_Serine deaminase (EC 4.3.1.18), encoded by SA50_RS25550 or WP_000427987.1.

Genes: 1265662.3.58_2.peg, 1265662.3.1999.peg, 1265662.3.2753.peg, 1265662.3.4254.peg, SA50_RS15740, WP_000152567.1, WP_000864936.1, SA50_RS10835, SA50_RS14720, SA50_RS22015, SA50_RS24780, SA50_RS24785, SA50_RS24790, SA50_RS22175, WP_001028589.1, WP_000972961.1, 1265662.3.4167.peg, 1265662.3.3619_4.peg, 1265662.3.2753_1.peg, 1265662.3.4254_1.peg, 1265662.3.4253_6.peg, WP_001518989.1, WP_000626384.1, WP_000624277.1, 1265662.3.3867.peg, 1265662.3.3352_2.peg, 1265662.3.4109_4.peg, 1265662.3.4276_4.peg, 1265662.3.4277_4.peg, SA50_RS25550, WP_000427987.1, 1265662.3.2199.peg, 1265662.3.3618.peg, 1265662.3.1949_3.peg, 1265662.3.3963_2.peg, 1265662.3.4252.peg

Subsystem: Glycine, serine, alanine, and threonine metabolism